One subsystem of AGORA2 Streptococcus pneumoniae GA52306, a genome-scale metabolic model of Streptococcus pneumoniae GA52306, version 2.01: 15 reactions and 18 genes.

reaction | equation | compartment | EC | gene rule | PMID
acetaldehyde dehydrogenase (acetylating) | Acetaldehyde + CoA + NAD+ <=> Acetyl-CoA + H+ + NADH | cytosol | 1.2.1.10 | SPAR115_RS12890 | -
Acetyl-CoA:carbon-dioxide ligase (ADP-forming) | Acetyl-CoA + Carboxybiotin-carboxyl-carrier protein => Holocarboxylase (biotin covalent bound to Lys residue of apoC) + Malonyl-CoA | cytosol | 6.4.1.2 | SPAR115_RS05290 and SPAR115_RS05285 | -
phosphotransacetylase | Acetyl-CoA + phosphate <=> Acetyl phosphate + CoA | cytosol | 2.3.1.8 | SPAR115_RS08420 | -
acetate kinase | Acetate + ATP <=> Acetyl phosphate + ADP | cytosol | 2.7.2.1 | SPAR115_RS12975 | -
alcohol dehydrogenase (glycerol) | D-Glyceraldehyde + H+ + NADH <=> Glycerol + NAD+ | cytosol | 1.1.1.1 | SPAR115_RS12890 or SPAR115_RS11820 or SPAR115_RS04805 | -
Lactaldehyde Dehydrogenase | H2O + (S)-lactaldehyde + NAD+ => 2 H+ + L-lactate + NADH | cytosol | 1.2.1.22 | SPAR115_RS13625 | -
L-Lactate dehydrogenase, irreversible | 2 Ferricytochrome c + L-lactate => 2 Ferrocytochrome C + 2 H+ + Pyruvate | cytosol | - | SPAR115_RS08865 | -
pyruvate formate lyase | CoA + Pyruvate => Acetyl-CoA + Formate | cytosol | 2.3.1.54 | (SPAR115_RS05465 or SPAR115_RS04645) or (SPAR115_RS12565 or SPAR115_RS04615) | -
pyruvate oxidase | H+ + O2 + phosphate + Pyruvate => Acetyl phosphate + CO2 + Hydrogen peroxide | cytosol | 1.2.3.3 | SPAR115_RS06710 | -
L-Lactate dehydrogenase (ubiquinone) | L-lactate + Ubiquinone-8 => Pyruvate + Ubiquinol-8 | cytosol | 1.1.2.3 | SPAR115_RS08865 | -
L-Lactate dehydrogenase (menaquinone) | L-lactate + Menaquinone 8 => Menaquinol 8 + Pyruvate | cytosol | 1.1.2.3 | SPAR115_RS08865 | -
phosphoenolpyruvate carboxylase, reversible | H+ + Oxaloacetate + phosphate <=> CO2 + H2O + Phosphoenolpyruvate | cytosol | 4.1.1.31 | SPAR115_RS08265 | -
Dihydroxyacetone phosphotransferase | glycerone + Phosphoenolpyruvate => Dihydroxyacetone phosphate + Pyruvate | cytosol | 2.7.1.121 | SPAR115_RS08670 or SPAR115_RS08670 | -
Hydroxyacylglutathione Hydrolase | H2O + (R)-S-lactoylglutathionate(1-) => Reduced glutathione + H+ + D-lactate | cytosol | 3.1.2.6 | SPAR115_RS10765 | -
Lactoylglutathione Lyase | Reduced glutathione + methylglyoxal => (R)-S-lactoylglutathionate(1-) | cytosol | 4.4.1.5 | SPAR115_RS07785 | -

Subsystem: Pyruvate metabolism